Path2Models BMID000000142714: Selenocompound metabolism
Organism: Chlamydia trachomatis L1/440/LN
5 reactions and 3 genes.
The model assigns no subsystems; reactions are grouped by the KEGG pathway of their KEGG reaction, so a group may be only a fragment of its pathway. Arrows are two-way because the pipeline did not curate directions.

reaction | equation | compartment | EC | gene rule | PMID
MNXR15372_i: Hydrogen selenide:NADP+ oxidoreductase | 2 H(+) + 3 H2O + 3 NADP(+) + hydrogen selenide <-> 5 H(+) + selenous acid + 3 NADPH | intracellular | 1.8.1.2, 1.8.1.9 | L1440_00100 | -
MNXR59708_i: Selenomethionine:tRNAMet ligase (AMP-forming) | diphosphate(3-) + AMP + Sem-tRNA(Met) <-> L-selenomethionine + ATP + tRNA(Met) | intracellular | 6.1.1.10 | L1440_00034 | -
MNXR57189_i: L-selenocysteine selenide-lyase (L-alanine-forming) | H(+) + L-alanine zwitterion + an oxidized electron acceptor + hydrogen selenide <-> AH2 + L-selenocysteine zwitterion | intracellular | 4.4.1.16 | L1440_00730 | -
MNXR61123_i: Se-methyl-L-selenocysteine methaneselenol-lyase (deaminating; pyruvate-forming) | H2O + Se-methyl-L-selenocysteine zwitterion <-> NH4(+) + pyruvate + methylselenol | intracellular | 4.4.1.16 | L1440_00730 | -
MNXR61128_i: methaneselenol:NADP+ oxidoreductase | 2 H2O + 2 NADP(+) + methylselenol <-> 2 H(+) + Methylselenic acid + 2 NADPH | intracellular | 1.8.1.9 | L1440_00100 | -

Genes: L1440_00100, L1440_00034, L1440_00730